Water-water cycle in an organism or community that the file does not name (part 204 of 206)
Subsystem of Model Exported from COBRA Toolbox (emilpaulitz/PCM), a genome-scale metabolic model of an organism or community that the file does not name. It holds 4779 reactions and 70 genes.

4704. photosystem II, EC 1.10.3.9
   2 H2O, water [chloroplast] + 4 H+, proton [chloroplast] + 4 Photon [chloroplast] + 2 Plastoquinone-9 [chloroplast] + 0.00847227 prot_G00024 [chloroplast] + 0.00585607 prot_G00137 [chloroplast] + 0.00852701 prot_G00232 [chloroplast] + 0.0043989 prot_G00284 [chloroplast] + 0.00411388 prot_G00503 [chloroplast] + 0.00354605 prot_G00579 [chloroplast] + 0.00334461 prot_G00816 [chloroplast] + 0.00721216 prot_G01079 [chloroplast] + 0.0106338 prot_G01365 [chloroplast] + 0.0170967 prot_G01601 [chloroplast] + 0.0033811 prot_G01636 [chloroplast] + 0.0266649 prot_G01696 [chloroplast] + 0.0118793 prot_G01706 [chloroplast] + 0.0144323 prot_P56761 [chloroplast] + 0.00342562 prot_P56779 [chloroplast] + 0.00150243 prot_P56781 [chloroplast] + 0.0025454 prot_P56782 [chloroplast] + 0.00239724 prot_P56790 [chloroplast] + 0.00163125 prot_P60129 [chloroplast] + 0.00139477 prot_P61839 [chloroplast] + 0.00161446 prot_P62095 [chloroplast] + 0.00152104 prot_P62100 [chloroplast] + 0.00138054 prot_P62109 [chloroplast] + 0.00172321 prot_P62113 [chloroplast] => O2, oxygen [chloroplast] + 4 H+, proton [thylakoidLumen] + 2 Plastoquinol-9 [chloroplast]
   Genes: ATTanz_1_CG10190 and ATTanz_1_CG10590 and ATTanz_1_CG11030 and ATTanz_1_CG11040 and ATTanz_1_1G15490 and ATTanz_1_1G42390 and ATTanz_1_1G59910 and ATTanz_1_1G70640 and ATTanz_1_2G14190 and ATTanz_1_2G29960 and ATTanz_1_3G30260 and ATTanz_1_4G28350 and ATTanz_1_5G66040 and AtCg00070 and AtCg00080 and AtCg00220 and AtCg00270 and AtCg00300 and AtCg00550 and AtCg00560 and AtCg00570 and AtCg00580 and AtCg00690 and AtCg00700

4705. photosystem II, EC 1.10.3.9
   2 H2O, water [chloroplast] + 4 H+, proton [chloroplast] + 4 Photon [chloroplast] + 2 Plastoquinone-9 [chloroplast] + 0.00847227 prot_G00024 [chloroplast] + 0.00585607 prot_G00137 [chloroplast] + 0.00852701 prot_G00232 [chloroplast] + 0.0043989 prot_G00284 [chloroplast] + 0.00411388 prot_G00503 [chloroplast] + 0.00354605 prot_G00579 [chloroplast] + 0.00334461 prot_G00816 [chloroplast] + 0.00721216 prot_G01079 [chloroplast] + 0.0106338 prot_G01365 [chloroplast] + 0.0033811 prot_G01636 [chloroplast] + 0.0170967 prot_G01731 [chloroplast] + 0.0118793 prot_G01761 [chloroplast] + 0.014829 prot_G01779 [chloroplast] + 0.0144323 prot_P56761 [chloroplast] + 0.00342562 prot_P56779 [chloroplast] + 0.00150243 prot_P56781 [chloroplast] + 0.0025454 prot_P56782 [chloroplast] + 0.00239724 prot_P56790 [chloroplast] + 0.00163125 prot_P60129 [chloroplast] + 0.00139477 prot_P61839 [chloroplast] + 0.00161446 prot_P62095 [chloroplast] + 0.00152104 prot_P62100 [chloroplast] + 0.00138054 prot_P62109 [chloroplast] + 0.00172321 prot_P62113 [chloroplast] => O2, oxygen [chloroplast] + 4 H+, proton [thylakoidLumen] + 2 Plastoquinol-9 [chloroplast]
   Genes: ATTanz_1_CG10430 and ATTanz_1_CG11040 and ATTanz_1_CG11450 and ATTanz_1_CG12230 and ATTanz_1_1G15490 and ATTanz_1_1G42390 and ATTanz_1_1G59910 and ATTanz_1_1G70640 and ATTanz_1_2G14190 and ATTanz_1_2G29960 and ATTanz_1_3G30260 and ATTanz_1_4G28350 and ATTanz_1_5G66040 and AtCg00070 and AtCg00080 and AtCg00220 and AtCg00270 and AtCg00300 and AtCg00550 and AtCg00560 and AtCg00570 and AtCg00580 and AtCg00690 and AtCg00700

4706. photosystem II, EC 1.10.3.9
   2 H2O, water [chloroplast] + 4 H+, proton [chloroplast] + 4 Photon [chloroplast] + 2 Plastoquinone-9 [chloroplast] + 0.00847227 prot_G00024 [chloroplast] + 0.00585607 prot_G00137 [chloroplast] + 0.00852701 prot_G00232 [chloroplast] + 0.0043989 prot_G00284 [chloroplast] + 0.00411388 prot_G00503 [chloroplast] + 0.00354605 prot_G00579 [chloroplast] + 0.00334461 prot_G00816 [chloroplast] + 0.00721216 prot_G01079 [chloroplast] + 0.0106338 prot_G01365 [chloroplast] + 0.0118793 prot_G01575 [chloroplast] + 0.0170967 prot_G01717 [chloroplast] + 0.0033811 prot_G01740 [chloroplast] + 0.014829 prot_G01779 [chloroplast] + 0.0144323 prot_P56761 [chloroplast] + 0.00342562 prot_P56779 [chloroplast] + 0.00150243 prot_P56781 [chloroplast] + 0.0025454 prot_P56782 [chloroplast] + 0.00239724 prot_P56790 [chloroplast] + 0.00163125 prot_P60129 [chloroplast] + 0.00139477 prot_P61839 [chloroplast] + 0.00161446 prot_P62095 [chloroplast] + 0.00152104 prot_P62100 [chloroplast] + 0.00138054 prot_P62109 [chloroplast] + 0.00172321 prot_P62113 [chloroplast] => O2, oxygen [chloroplast] + 4 H+, proton [thylakoidLumen] + 2 Plastoquinol-9 [chloroplast]
   Genes: ATTanz_1_CG10110 and ATTanz_1_CG10430 and ATTanz_1_CG11150 and ATTanz_1_CG11160 and ATTanz_1_1G15490 and ATTanz_1_1G42390 and ATTanz_1_1G59910 and ATTanz_1_1G70640 and ATTanz_1_2G14190 and ATTanz_1_2G29960 and ATTanz_1_3G30260 and ATTanz_1_4G28350 and ATTanz_1_5G66040 and AtCg00070 and AtCg00080 and AtCg00220 and AtCg00270 and AtCg00300 and AtCg00550 and AtCg00560 and AtCg00570 and AtCg00580 and AtCg00690 and AtCg00700

4707. photosystem II, EC 1.10.3.9
   2 H2O, water [chloroplast] + 4 H+, proton [chloroplast] + 4 Photon [chloroplast] + 2 Plastoquinone-9 [chloroplast] + 0.00847227 prot_G00024 [chloroplast] + 0.00585607 prot_G00137 [chloroplast] + 0.00852701 prot_G00232 [chloroplast] + 0.0043989 prot_G00284 [chloroplast] + 0.00411388 prot_G00503 [chloroplast] + 0.00354605 prot_G00579 [chloroplast] + 0.00334461 prot_G00816 [chloroplast] + 0.00721216 prot_G01079 [chloroplast] + 0.0106338 prot_G01365 [chloroplast] + 0.0266649 prot_G01619 [chloroplast] + 0.0170967 prot_G01717 [chloroplast] + 0.0118793 prot_G01726 [chloroplast] + 0.0033811 prot_G01740 [chloroplast] + 0.0144323 prot_P56761 [chloroplast] + 0.00342562 prot_P56779 [chloroplast] + 0.00150243 prot_P56781 [chloroplast] + 0.0025454 prot_P56782 [chloroplast] + 0.00239724 prot_P56790 [chloroplast] + 0.00163125 prot_P60129 [chloroplast] + 0.00139477 prot_P61839 [chloroplast] + 0.00161446 prot_P62095 [chloroplast] + 0.00152104 prot_P62100 [chloroplast] + 0.00138054 prot_P62109 [chloroplast] + 0.00172321 prot_P62113 [chloroplast] => O2, oxygen [chloroplast] + 4 H+, proton [thylakoidLumen] + 2 Plastoquinol-9 [chloroplast]
   Genes: ATTanz_1_CG10040 and ATTanz_1_CG10500 and ATTanz_1_CG11150 and ATTanz_1_CG11160 and ATTanz_1_1G15490 and ATTanz_1_1G42390 and ATTanz_1_1G59910 and ATTanz_1_1G70640 and ATTanz_1_2G14190 and ATTanz_1_2G29960 and ATTanz_1_3G30260 and ATTanz_1_4G28350 and ATTanz_1_5G66040 and AtCg00070 and AtCg00080 and AtCg00220 and AtCg00270 and AtCg00300 and AtCg00550 and AtCg00560 and AtCg00570 and AtCg00580 and AtCg00690 and AtCg00700

4708. photosystem II, EC 1.10.3.9
   2 H2O, water [chloroplast] + 4 H+, proton [chloroplast] + 4 Photon [chloroplast] + 2 Plastoquinone-9 [chloroplast] + 0.00847227 prot_G00024 [chloroplast] + 0.00585607 prot_G00137 [chloroplast] + 0.00852701 prot_G00232 [chloroplast] + 0.0043989 prot_G00284 [chloroplast] + 0.00411388 prot_G00503 [chloroplast] + 0.00354605 prot_G00579 [chloroplast] + 0.00334461 prot_G00816 [chloroplast] + 0.00721216 prot_G01079 [chloroplast] + 0.0106338 prot_G01365 [chloroplast] + 0.0162694 prot_G01576 [chloroplast] + 0.0106965 prot_G01588 [chloroplast] + 0.0266649 prot_G01696 [chloroplast] + 0.0033811 prot_G01740 [chloroplast] + 0.0144323 prot_P56761 [chloroplast] + 0.00342562 prot_P56779 [chloroplast] + 0.00150243 prot_P56781 [chloroplast] + 0.0025454 prot_P56782 [chloroplast] + 0.00239724 prot_P56790 [chloroplast] + 0.00163125 prot_P60129 [chloroplast] + 0.00139477 prot_P61839 [chloroplast] + 0.00161446 prot_P62095 [chloroplast] + 0.00152104 prot_P62100 [chloroplast] + 0.00138054 prot_P62109 [chloroplast] + 0.00172321 prot_P62113 [chloroplast] => O2, oxygen [chloroplast] + 4 H+, proton [thylakoidLumen] + 2 Plastoquinol-9 [chloroplast]
   Genes: ATTanz_1_CG10360 and ATTanz_1_CG10590 and ATTanz_1_CG10730 and ATTanz_1_CG11160 and ATTanz_1_1G15490 and ATTanz_1_1G42390 and ATTanz_1_1G59910 and ATTanz_1_1G70640 and ATTanz_1_2G14190 and ATTanz_1_2G29960 and ATTanz_1_3G30260 and ATTanz_1_4G28350 and ATTanz_1_5G66040 and AtCg00070 and AtCg00080 and AtCg00220 and AtCg00270 and AtCg00300 and AtCg00550 and AtCg00560 and AtCg00570 and AtCg00580 and AtCg00690 and AtCg00700

4709. photosystem II, EC 1.10.3.9
   2 H2O, water [chloroplast] + 4 H+, proton [chloroplast] + 4 Photon [chloroplast] + 2 Plastoquinone-9 [chloroplast] + 0.00847227 prot_G00024 [chloroplast] + 0.00585607 prot_G00137 [chloroplast] + 0.00852701 prot_G00232 [chloroplast] + 0.0043989 prot_G00284 [chloroplast] + 0.00411388 prot_G00503 [chloroplast] + 0.00354605 prot_G00579 [chloroplast] + 0.00334461 prot_G00816 [chloroplast] + 0.00721216 prot_G01079 [chloroplast] + 0.0106338 prot_G01365 [chloroplast] + 0.0118793 prot_G01575 [chloroplast] + 0.0033811 prot_G01636 [chloroplast] + 0.0266649 prot_G01698 [chloroplast] + 0.0170967 prot_G01717 [chloroplast] + 0.0144323 prot_P56761 [chloroplast] + 0.00342562 prot_P56779 [chloroplast] + 0.00150243 prot_P56781 [chloroplast] + 0.0025454 prot_P56782 [chloroplast] + 0.00239724 prot_P56790 [chloroplast] + 0.00163125 prot_P60129 [chloroplast] + 0.00139477 prot_P61839 [chloroplast] + 0.00161446 prot_P62095 [chloroplast] + 0.00152104 prot_P62100 [chloroplast] + 0.00138054 prot_P62109 [chloroplast] + 0.00172321 prot_P62113 [chloroplast] => O2, oxygen [chloroplast] + 4 H+, proton [thylakoidLumen] + 2 Plastoquinol-9 [chloroplast]
   Genes: ATTanz_1_CG10110 and ATTanz_1_CG10540 and ATTanz_1_CG11040 and ATTanz_1_CG11150 and ATTanz_1_1G15490 and ATTanz_1_1G42390 and ATTanz_1_1G59910 and ATTanz_1_1G70640 and ATTanz_1_2G14190 and ATTanz_1_2G29960 and ATTanz_1_3G30260 and ATTanz_1_4G28350 and ATTanz_1_5G66040 and AtCg00070 and AtCg00080 and AtCg00220 and AtCg00270 and AtCg00300 and AtCg00550 and AtCg00560 and AtCg00570 and AtCg00580 and AtCg00690 and AtCg00700

4710. photosystem II, EC 1.10.3.9
   2 H2O, water [chloroplast] + 4 H+, proton [chloroplast] + 4 Photon [chloroplast] + 2 Plastoquinone-9 [chloroplast] + 0.00847227 prot_G00024 [chloroplast] + 0.00585607 prot_G00137 [chloroplast] + 0.00852701 prot_G00232 [chloroplast] + 0.0043989 prot_G00284 [chloroplast] + 0.00411388 prot_G00503 [chloroplast] + 0.00354605 prot_G00579 [chloroplast] + 0.00334461 prot_G00816 [chloroplast] + 0.00721216 prot_G01079 [chloroplast] + 0.0106338 prot_G01365 [chloroplast] + 0.0118793 prot_G01575 [chloroplast] + 0.0170967 prot_G01601 [chloroplast] + 0.0266649 prot_G01698 [chloroplast] + 0.0033811 prot_G01740 [chloroplast] + 0.0144323 prot_P56761 [chloroplast] + 0.00342562 prot_P56779 [chloroplast] + 0.00150243 prot_P56781 [chloroplast] + 0.0025454 prot_P56782 [chloroplast] + 0.00239724 prot_P56790 [chloroplast] + 0.00163125 prot_P60129 [chloroplast] + 0.00139477 prot_P61839 [chloroplast] + 0.00161446 prot_P62095 [chloroplast] + 0.00152104 prot_P62100 [chloroplast] + 0.00138054 prot_P62109 [chloroplast] + 0.00172321 prot_P62113 [chloroplast] => O2, oxygen [chloroplast] + 4 H+, proton [thylakoidLumen] + 2 Plastoquinol-9 [chloroplast]
   Genes: ATTanz_1_CG10110 and ATTanz_1_CG10540 and ATTanz_1_CG11030 and ATTanz_1_CG11160 and ATTanz_1_1G15490 and ATTanz_1_1G42390 and ATTanz_1_1G59910 and ATTanz_1_1G70640 and ATTanz_1_2G14190 and ATTanz_1_2G29960 and ATTanz_1_3G30260 and ATTanz_1_4G28350 and ATTanz_1_5G66040 and AtCg00070 and AtCg00080 and AtCg00220 and AtCg00270 and AtCg00300 and AtCg00550 and AtCg00560 and AtCg00570 and AtCg00580 and AtCg00690 and AtCg00700

4711. photosystem II, EC 1.10.3.9
   2 H2O, water [chloroplast] + 4 H+, proton [chloroplast] + 4 Photon [chloroplast] + 2 Plastoquinone-9 [chloroplast] + 0.00847227 prot_G00024 [chloroplast] + 0.00585607 prot_G00137 [chloroplast] + 0.00852701 prot_G00232 [chloroplast] + 0.0043989 prot_G00284 [chloroplast] + 0.00411388 prot_G00503 [chloroplast] + 0.00354605 prot_G00579 [chloroplast] + 0.00334461 prot_G00816 [chloroplast] + 0.00721216 prot_G01079 [chloroplast] + 0.0106338 prot_G01365 [chloroplast] + 0.0033811 prot_G01568 [chloroplast] + 0.0118793 prot_G01575 [chloroplast] + 0.0170967 prot_G01673 [chloroplast] + 0.0266649 prot_G01698 [chloroplast] + 0.0144323 prot_P56761 [chloroplast] + 0.00342562 prot_P56779 [chloroplast] + 0.00150243 prot_P56781 [chloroplast] + 0.0025454 prot_P56782 [chloroplast] + 0.00239724 prot_P56790 [chloroplast] + 0.00163125 prot_P60129 [chloroplast] + 0.00139477 prot_P61839 [chloroplast] + 0.00161446 prot_P62095 [chloroplast] + 0.00152104 prot_P62100 [chloroplast] + 0.00138054 prot_P62109 [chloroplast] + 0.00172321 prot_P62113 [chloroplast] => O2, oxygen [chloroplast] + 4 H+, proton [thylakoidLumen] + 2 Plastoquinol-9 [chloroplast]
   Genes: ATTanz_1_CG10110 and ATTanz_1_CG10540 and ATTanz_1_CG10940 and ATTanz_1_CG11250 and ATTanz_1_1G15490 and ATTanz_1_1G42390 and ATTanz_1_1G59910 and ATTanz_1_1G70640 and ATTanz_1_2G14190 and ATTanz_1_2G29960 and ATTanz_1_3G30260 and ATTanz_1_4G28350 and ATTanz_1_5G66040 and AtCg00070 and AtCg00080 and AtCg00220 and AtCg00270 and AtCg00300 and AtCg00550 and AtCg00560 and AtCg00570 and AtCg00580 and AtCg00690 and AtCg00700

4712. photosystem II, EC 1.10.3.9
   2 H2O, water [chloroplast] + 4 H+, proton [chloroplast] + 4 Photon [chloroplast] + 2 Plastoquinone-9 [chloroplast] + 0.00847227 prot_G00024 [chloroplast] + 0.00585607 prot_G00137 [chloroplast] + 0.00852701 prot_G00232 [chloroplast] + 0.0043989 prot_G00284 [chloroplast] + 0.00411388 prot_G00503 [chloroplast] + 0.00354605 prot_G00579 [chloroplast] + 0.00334461 prot_G00816 [chloroplast] + 0.00721216 prot_G01079 [chloroplast] + 0.0106338 prot_G01365 [chloroplast] + 0.0118793 prot_G01575 [chloroplast] + 0.0170967 prot_G01639 [chloroplast] + 0.0033811 prot_G01664 [chloroplast] + 0.0266649 prot_G01698 [chloroplast] + 0.0144323 prot_P56761 [chloroplast] + 0.00342562 prot_P56779 [chloroplast] + 0.00150243 prot_P56781 [chloroplast] + 0.0025454 prot_P56782 [chloroplast] + 0.00239724 prot_P56790 [chloroplast] + 0.00163125 prot_P60129 [chloroplast] + 0.00139477 prot_P61839 [chloroplast] + 0.00161446 prot_P62095 [chloroplast] + 0.00152104 prot_P62100 [chloroplast] + 0.00138054 prot_P62109 [chloroplast] + 0.00172321 prot_P62113 [chloroplast] => O2, oxygen [chloroplast] + 4 H+, proton [thylakoidLumen] + 2 Plastoquinol-9 [chloroplast]
   Genes: ATTanz_1_CG10110 and ATTanz_1_CG10540 and ATTanz_1_CG10930 and ATTanz_1_CG11260 and ATTanz_1_1G15490 and ATTanz_1_1G42390 and ATTanz_1_1G59910 and ATTanz_1_1G70640 and ATTanz_1_2G14190 and ATTanz_1_2G29960 and ATTanz_1_3G30260 and ATTanz_1_4G28350 and ATTanz_1_5G66040 and AtCg00070 and AtCg00080 and AtCg00220 and AtCg00270 and AtCg00300 and AtCg00550 and AtCg00560 and AtCg00570 and AtCg00580 and AtCg00690 and AtCg00700

4713. photosystem II, EC 1.10.3.9
   2 H2O, water [chloroplast] + 4 H+, proton [chloroplast] + 4 Photon [chloroplast] + 2 Plastoquinone-9 [chloroplast] + 0.00847227 prot_G00024 [chloroplast] + 0.00585607 prot_G00137 [chloroplast] + 0.00852701 prot_G00232 [chloroplast] + 0.0043989 prot_G00284 [chloroplast] + 0.00411388 prot_G00503 [chloroplast] + 0.00354605 prot_G00579 [chloroplast] + 0.00334461 prot_G00816 [chloroplast] + 0.00721216 prot_G01079 [chloroplast] + 0.0106338 prot_G01365 [chloroplast] + 0.0118793 prot_G01575 [chloroplast] + 0.0162694 prot_G01576 [chloroplast] + 0.0266649 prot_G01698 [chloroplast] + 0.0033811 prot_G01722 [chloroplast] + 0.0144323 prot_P56761 [chloroplast] + 0.00342562 prot_P56779 [chloroplast] + 0.00150243 prot_P56781 [chloroplast] + 0.0025454 prot_P56782 [chloroplast] + 0.00239724 prot_P56790 [chloroplast] + 0.00163125 prot_P60129 [chloroplast] + 0.00139477 prot_P61839 [chloroplast] + 0.00161446 prot_P62095 [chloroplast] + 0.00152104 prot_P62100 [chloroplast] + 0.00138054 prot_P62109 [chloroplast] + 0.00172321 prot_P62113 [chloroplast] => O2, oxygen [chloroplast] + 4 H+, proton [thylakoidLumen] + 2 Plastoquinol-9 [chloroplast]
   Genes: ATTanz_1_CG10110 and ATTanz_1_CG10540 and ATTanz_1_CG10730 and ATTanz_1_CG11460 and ATTanz_1_1G15490 and ATTanz_1_1G42390 and ATTanz_1_1G59910 and ATTanz_1_1G70640 and ATTanz_1_2G14190 and ATTanz_1_2G29960 and ATTanz_1_3G30260 and ATTanz_1_4G28350 and ATTanz_1_5G66040 and AtCg00070 and AtCg00080 and AtCg00220 and AtCg00270 and AtCg00300 and AtCg00550 and AtCg00560 and AtCg00570 and AtCg00580 and AtCg00690 and AtCg00700

4714. photosystem II, EC 1.10.3.9
   2 H2O, water [chloroplast] + 4 H+, proton [chloroplast] + 4 Photon [chloroplast] + 2 Plastoquinone-9 [chloroplast] + 0.00847227 prot_G00024 [chloroplast] + 0.00585607 prot_G00137 [chloroplast] + 0.00852701 prot_G00232 [chloroplast] + 0.0043989 prot_G00284 [chloroplast] + 0.00411388 prot_G00503 [chloroplast] + 0.00354605 prot_G00579 [chloroplast] + 0.00334461 prot_G00816 [chloroplast] + 0.00721216 prot_G01079 [chloroplast] + 0.0106338 prot_G01365 [chloroplast] + 0.0118793 prot_G01575 [chloroplast] + 0.0162694 prot_G01576 [chloroplast] + 0.0033811 prot_G01684 [chloroplast] + 0.014829 prot_G01779 [chloroplast] + 0.0144323 prot_P56761 [chloroplast] + 0.00342562 prot_P56779 [chloroplast] + 0.00150243 prot_P56781 [chloroplast] + 0.0025454 prot_P56782 [chloroplast] + 0.00239724 prot_P56790 [chloroplast] + 0.00163125 prot_P60129 [chloroplast] + 0.00139477 prot_P61839 [chloroplast] + 0.00161446 prot_P62095 [chloroplast] + 0.00152104 prot_P62100 [chloroplast] + 0.00138054 prot_P62109 [chloroplast] + 0.00172321 prot_P62113 [chloroplast] => O2, oxygen [chloroplast] + 4 H+, proton [thylakoidLumen] + 2 Plastoquinol-9 [chloroplast]
   Genes: ATTanz_1_CG10110 and ATTanz_1_CG10430 and ATTanz_1_CG10730 and ATTanz_1_CG11570 and ATTanz_1_1G15490 and ATTanz_1_1G42390 and ATTanz_1_1G59910 and ATTanz_1_1G70640 and ATTanz_1_2G14190 and ATTanz_1_2G29960 and ATTanz_1_3G30260 and ATTanz_1_4G28350 and ATTanz_1_5G66040 and AtCg00070 and AtCg00080 and AtCg00220 and AtCg00270 and AtCg00300 and AtCg00550 and AtCg00560 and AtCg00570 and AtCg00580 and AtCg00690 and AtCg00700

4715. photosystem II, EC 1.10.3.9
   2 H2O, water [chloroplast] + 4 H+, proton [chloroplast] + 4 Photon [chloroplast] + 2 Plastoquinone-9 [chloroplast] + 0.00847227 prot_G00024 [chloroplast] + 0.00585607 prot_G00137 [chloroplast] + 0.00852701 prot_G00232 [chloroplast] + 0.0043989 prot_G00284 [chloroplast] + 0.00411388 prot_G00503 [chloroplast] + 0.00354605 prot_G00579 [chloroplast] + 0.00334461 prot_G00816 [chloroplast] + 0.00721216 prot_G01079 [chloroplast] + 0.0106338 prot_G01365 [chloroplast] + 0.0162694 prot_G01576 [chloroplast] + 0.0266649 prot_G01619 [chloroplast] + 0.0033811 prot_G01684 [chloroplast] + 0.0118793 prot_G01726 [chloroplast] + 0.0144323 prot_P56761 [chloroplast] + 0.00342562 prot_P56779 [chloroplast] + 0.00150243 prot_P56781 [chloroplast] + 0.0025454 prot_P56782 [chloroplast] + 0.00239724 prot_P56790 [chloroplast] + 0.00163125 prot_P60129 [chloroplast] + 0.00139477 prot_P61839 [chloroplast] + 0.00161446 prot_P62095 [chloroplast] + 0.00152104 prot_P62100 [chloroplast] + 0.00138054 prot_P62109 [chloroplast] + 0.00172321 prot_P62113 [chloroplast] => O2, oxygen [chloroplast] + 4 H+, proton [thylakoidLumen] + 2 Plastoquinol-9 [chloroplast]
   Genes: ATTanz_1_CG10040 and ATTanz_1_CG10500 and ATTanz_1_CG10730 and ATTanz_1_CG11570 and ATTanz_1_1G15490 and ATTanz_1_1G42390 and ATTanz_1_1G59910 and ATTanz_1_1G70640 and ATTanz_1_2G14190 and ATTanz_1_2G29960 and ATTanz_1_3G30260 and ATTanz_1_4G28350 and ATTanz_1_5G66040 and AtCg00070 and AtCg00080 and AtCg00220 and AtCg00270 and AtCg00300 and AtCg00550 and AtCg00560 and AtCg00570 and AtCg00580 and AtCg00690 and AtCg00700

4716. photosystem II, EC 1.10.3.9
   2 H2O, water [chloroplast] + 4 H+, proton [chloroplast] + 4 Photon [chloroplast] + 2 Plastoquinone-9 [chloroplast] + 0.00847227 prot_G00024 [chloroplast] + 0.00585607 prot_G00137 [chloroplast] + 0.00852701 prot_G00232 [chloroplast] + 0.0043989 prot_G00284 [chloroplast] + 0.00411388 prot_G00503 [chloroplast] + 0.00354605 prot_G00579 [chloroplast] + 0.00334461 prot_G00816 [chloroplast] + 0.00721216 prot_G01079 [chloroplast] + 0.0106338 prot_G01365 [chloroplast] + 0.0170967 prot_G01601 [chloroplast] + 0.0033811 prot_G01722 [chloroplast] + 0.0118793 prot_G01761 [chloroplast] + 0.014829 prot_G01779 [chloroplast] + 0.0144323 prot_P56761 [chloroplast] + 0.00342562 prot_P56779 [chloroplast] + 0.00150243 prot_P56781 [chloroplast] + 0.0025454 prot_P56782 [chloroplast] + 0.00239724 prot_P56790 [chloroplast] + 0.00163125 prot_P60129 [chloroplast] + 0.00139477 prot_P61839 [chloroplast] + 0.00161446 prot_P62095 [chloroplast] + 0.00152104 prot_P62100 [chloroplast] + 0.00138054 prot_P62109 [chloroplast] + 0.00172321 prot_P62113 [chloroplast] => O2, oxygen [chloroplast] + 4 H+, proton [thylakoidLumen] + 2 Plastoquinol-9 [chloroplast]
   Genes: ATTanz_1_CG10430 and ATTanz_1_CG11030 and ATTanz_1_CG11460 and ATTanz_1_CG12230 and ATTanz_1_1G15490 and ATTanz_1_1G42390 and ATTanz_1_1G59910 and ATTanz_1_1G70640 and ATTanz_1_2G14190 and ATTanz_1_2G29960 and ATTanz_1_3G30260 and ATTanz_1_4G28350 and ATTanz_1_5G66040 and AtCg00070 and AtCg00080 and AtCg00220 and AtCg00270 and AtCg00300 and AtCg00550 and AtCg00560 and AtCg00570 and AtCg00580 and AtCg00690 and AtCg00700

4717. photosystem II, EC 1.10.3.9
   2 H2O, water [chloroplast] + 4 H+, proton [chloroplast] + 4 Photon [chloroplast] + 2 Plastoquinone-9 [chloroplast] + 0.00847227 prot_G00024 [chloroplast] + 0.00585607 prot_G00137 [chloroplast] + 0.00852701 prot_G00232 [chloroplast] + 0.0043989 prot_G00284 [chloroplast] + 0.00411388 prot_G00503 [chloroplast] + 0.00354605 prot_G00579 [chloroplast] + 0.00334461 prot_G00816 [chloroplast] + 0.00721216 prot_G01079 [chloroplast] + 0.0106338 prot_G01365 [chloroplast] + 0.0033811 prot_G01568 [chloroplast] + 0.0106965 prot_G01588 [chloroplast] + 0.0170967 prot_G01601 [chloroplast] + 0.0266649 prot_G01619 [chloroplast] + 0.0144323 prot_P56761 [chloroplast] + 0.00342562 prot_P56779 [chloroplast] + 0.00150243 prot_P56781 [chloroplast] + 0.0025454 prot_P56782 [chloroplast] + 0.00239724 prot_P56790 [chloroplast] + 0.00163125 prot_P60129 [chloroplast] + 0.00139477 prot_P61839 [chloroplast] + 0.00161446 prot_P62095 [chloroplast] + 0.00152104 prot_P62100 [chloroplast] + 0.00138054 prot_P62109 [chloroplast] + 0.00172321 prot_P62113 [chloroplast] => O2, oxygen [chloroplast] + 4 H+, proton [thylakoidLumen] + 2 Plastoquinol-9 [chloroplast]
   Genes: ATTanz_1_CG10360 and ATTanz_1_CG10500 and ATTanz_1_CG10940 and ATTanz_1_CG11030 and ATTanz_1_1G15490 and ATTanz_1_1G42390 and ATTanz_1_1G59910 and ATTanz_1_1G70640 and ATTanz_1_2G14190 and ATTanz_1_2G29960 and ATTanz_1_3G30260 and ATTanz_1_4G28350 and ATTanz_1_5G66040 and AtCg00070 and AtCg00080 and AtCg00220 and AtCg00270 and AtCg00300 and AtCg00550 and AtCg00560 and AtCg00570 and AtCg00580 and AtCg00690 and AtCg00700

4718. photosystem II, EC 1.10.3.9
   2 H2O, water [chloroplast] + 4 H+, proton [chloroplast] + 4 Photon [chloroplast] + 2 Plastoquinone-9 [chloroplast] + 0.00847227 prot_G00024 [chloroplast] + 0.00585607 prot_G00137 [chloroplast] + 0.00852701 prot_G00232 [chloroplast] + 0.0043989 prot_G00284 [chloroplast] + 0.00411388 prot_G00503 [chloroplast] + 0.00354605 prot_G00579 [chloroplast] + 0.00334461 prot_G00816 [chloroplast] + 0.00721216 prot_G01079 [chloroplast] + 0.0106338 prot_G01365 [chloroplast] + 0.0106965 prot_G01588 [chloroplast] + 0.0266649 prot_G01619 [chloroplast] + 0.0033811 prot_G01636 [chloroplast] + 0.0170967 prot_G01639 [chloroplast] + 0.0144323 prot_P56761 [chloroplast] + 0.00342562 prot_P56779 [chloroplast] + 0.00150243 prot_P56781 [chloroplast] + 0.0025454 prot_P56782 [chloroplast] + 0.00239724 prot_P56790 [chloroplast] + 0.00163125 prot_P60129 [chloroplast] + 0.00139477 prot_P61839 [chloroplast] + 0.00161446 prot_P62095 [chloroplast] + 0.00152104 prot_P62100 [chloroplast] + 0.00138054 prot_P62109 [chloroplast] + 0.00172321 prot_P62113 [chloroplast] => O2, oxygen [chloroplast] + 4 H+, proton [thylakoidLumen] + 2 Plastoquinol-9 [chloroplast]
   Genes: ATTanz_1_CG10360 and ATTanz_1_CG10500 and ATTanz_1_CG10930 and ATTanz_1_CG11040 and ATTanz_1_1G15490 and ATTanz_1_1G42390 and ATTanz_1_1G59910 and ATTanz_1_1G70640 and ATTanz_1_2G14190 and ATTanz_1_2G29960 and ATTanz_1_3G30260 and ATTanz_1_4G28350 and ATTanz_1_5G66040 and AtCg00070 and AtCg00080 and AtCg00220 and AtCg00270 and AtCg00300 and AtCg00550 and AtCg00560 and AtCg00570 and AtCg00580 and AtCg00690 and AtCg00700

4719. photosystem II, EC 1.10.3.9
   2 H2O, water [chloroplast] + 4 H+, proton [chloroplast] + 4 Photon [chloroplast] + 2 Plastoquinone-9 [chloroplast] + 0.00847227 prot_G00024 [chloroplast] + 0.00585607 prot_G00137 [chloroplast] + 0.00852701 prot_G00232 [chloroplast] + 0.0043989 prot_G00284 [chloroplast] + 0.00411388 prot_G00503 [chloroplast] + 0.00354605 prot_G00579 [chloroplast] + 0.00334461 prot_G00816 [chloroplast] + 0.00721216 prot_G01079 [chloroplast] + 0.0106338 prot_G01365 [chloroplast] + 0.0162694 prot_G01576 [chloroplast] + 0.0118793 prot_G01589 [chloroplast] + 0.0033811 prot_G01664 [chloroplast] + 0.0266649 prot_G01698 [chloroplast] + 0.0144323 prot_P56761 [chloroplast] + 0.00342562 prot_P56779 [chloroplast] + 0.00150243 prot_P56781 [chloroplast] + 0.0025454 prot_P56782 [chloroplast] + 0.00239724 prot_P56790 [chloroplast] + 0.00163125 prot_P60129 [chloroplast] + 0.00139477 prot_P61839 [chloroplast] + 0.00161446 prot_P62095 [chloroplast] + 0.00152104 prot_P62100 [chloroplast] + 0.00138054 prot_P62109 [chloroplast] + 0.00172321 prot_P62113 [chloroplast] => O2, oxygen [chloroplast] + 4 H+, proton [thylakoidLumen] + 2 Plastoquinol-9 [chloroplast]
   Genes: ATTanz_1_CG10300 and ATTanz_1_CG10540 and ATTanz_1_CG10730 and ATTanz_1_CG11260 and ATTanz_1_1G15490 and ATTanz_1_1G42390 and ATTanz_1_1G59910 and ATTanz_1_1G70640 and ATTanz_1_2G14190 and ATTanz_1_2G29960 and ATTanz_1_3G30260 and ATTanz_1_4G28350 and ATTanz_1_5G66040 and AtCg00070 and AtCg00080 and AtCg00220 and AtCg00270 and AtCg00300 and AtCg00550 and AtCg00560 and AtCg00570 and AtCg00580 and AtCg00690 and AtCg00700

4720. photosystem II, EC 1.10.3.9
   2 H2O, water [chloroplast] + 4 H+, proton [chloroplast] + 4 Photon [chloroplast] + 2 Plastoquinone-9 [chloroplast] + 0.00847227 prot_G00024 [chloroplast] + 0.00585607 prot_G00137 [chloroplast] + 0.00852701 prot_G00232 [chloroplast] + 0.0043989 prot_G00284 [chloroplast] + 0.00411388 prot_G00503 [chloroplast] + 0.00354605 prot_G00579 [chloroplast] + 0.00334461 prot_G00816 [chloroplast] + 0.00721216 prot_G01079 [chloroplast] + 0.0106338 prot_G01365 [chloroplast] + 0.0118793 prot_G01575 [chloroplast] + 0.0033811 prot_G01636 [chloroplast] + 0.0170967 prot_G01673 [chloroplast] + 0.014829 prot_G01779 [chloroplast] + 0.0144323 prot_P56761 [chloroplast] + 0.00342562 prot_P56779 [chloroplast] + 0.00150243 prot_P56781 [chloroplast] + 0.0025454 prot_P56782 [chloroplast] + 0.00239724 prot_P56790 [chloroplast] + 0.00163125 prot_P60129 [chloroplast] + 0.00139477 prot_P61839 [chloroplast] + 0.00161446 prot_P62095 [chloroplast] + 0.00152104 prot_P62100 [chloroplast] + 0.00138054 prot_P62109 [chloroplast] + 0.00172321 prot_P62113 [chloroplast] => O2, oxygen [chloroplast] + 4 H+, proton [thylakoidLumen] + 2 Plastoquinol-9 [chloroplast]
   Genes: ATTanz_1_CG10110 and ATTanz_1_CG10430 and ATTanz_1_CG11040 and ATTanz_1_CG11250 and ATTanz_1_1G15490 and ATTanz_1_1G42390 and ATTanz_1_1G59910 and ATTanz_1_1G70640 and ATTanz_1_2G14190 and ATTanz_1_2G29960 and ATTanz_1_3G30260 and ATTanz_1_4G28350 and ATTanz_1_5G66040 and AtCg00070 and AtCg00080 and AtCg00220 and AtCg00270 and AtCg00300 and AtCg00550 and AtCg00560 and AtCg00570 and AtCg00580 and AtCg00690 and AtCg00700

4721. photosystem II, EC 1.10.3.9
   2 H2O, water [chloroplast] + 4 H+, proton [chloroplast] + 4 Photon [chloroplast] + 2 Plastoquinone-9 [chloroplast] + 0.00847227 prot_G00024 [chloroplast] + 0.00585607 prot_G00137 [chloroplast] + 0.00852701 prot_G00232 [chloroplast] + 0.0043989 prot_G00284 [chloroplast] + 0.00411388 prot_G00503 [chloroplast] + 0.00354605 prot_G00579 [chloroplast] + 0.00334461 prot_G00816 [chloroplast] + 0.00721216 prot_G01079 [chloroplast] + 0.0106338 prot_G01365 [chloroplast] + 0.0118793 prot_G01575 [chloroplast] + 0.0170967 prot_G01601 [chloroplast] + 0.0033811 prot_G01664 [chloroplast] + 0.014829 prot_G01779 [chloroplast] + 0.0144323 prot_P56761 [chloroplast] + 0.00342562 prot_P56779 [chloroplast] + 0.00150243 prot_P56781 [chloroplast] + 0.0025454 prot_P56782 [chloroplast] + 0.00239724 prot_P56790 [chloroplast] + 0.00163125 prot_P60129 [chloroplast] + 0.00139477 prot_P61839 [chloroplast] + 0.00161446 prot_P62095 [chloroplast] + 0.00152104 prot_P62100 [chloroplast] + 0.00138054 prot_P62109 [chloroplast] + 0.00172321 prot_P62113 [chloroplast] => O2, oxygen [chloroplast] + 4 H+, proton [thylakoidLumen] + 2 Plastoquinol-9 [chloroplast]
   Genes: ATTanz_1_CG10110 and ATTanz_1_CG10430 and ATTanz_1_CG11030 and ATTanz_1_CG11260 and ATTanz_1_1G15490 and ATTanz_1_1G42390 and ATTanz_1_1G59910 and ATTanz_1_1G70640 and ATTanz_1_2G14190 and ATTanz_1_2G29960 and ATTanz_1_3G30260 and ATTanz_1_4G28350 and ATTanz_1_5G66040 and AtCg00070 and AtCg00080 and AtCg00220 and AtCg00270 and AtCg00300 and AtCg00550 and AtCg00560 and AtCg00570 and AtCg00580 and AtCg00690 and AtCg00700

4722. photosystem II, EC 1.10.3.9
   2 H2O, water [chloroplast] + 4 H+, proton [chloroplast] + 4 Photon [chloroplast] + 2 Plastoquinone-9 [chloroplast] + 0.00847227 prot_G00024 [chloroplast] + 0.00585607 prot_G00137 [chloroplast] + 0.00852701 prot_G00232 [chloroplast] + 0.0043989 prot_G00284 [chloroplast] + 0.00411388 prot_G00503 [chloroplast] + 0.00354605 prot_G00579 [chloroplast] + 0.00334461 prot_G00816 [chloroplast] + 0.00721216 prot_G01079 [chloroplast] + 0.0106338 prot_G01365 [chloroplast] + 0.0033811 prot_G01568 [chloroplast] + 0.0118793 prot_G01575 [chloroplast] + 0.0167511 prot_G01767 [chloroplast] + 0.014829 prot_G01779 [chloroplast] + 0.0144323 prot_P56761 [chloroplast] + 0.00342562 prot_P56779 [chloroplast] + 0.00150243 prot_P56781 [chloroplast] + 0.0025454 prot_P56782 [chloroplast] + 0.00239724 prot_P56790 [chloroplast] + 0.00163125 prot_P60129 [chloroplast] + 0.00139477 prot_P61839 [chloroplast] + 0.00161446 prot_P62095 [chloroplast] + 0.00152104 prot_P62100 [chloroplast] + 0.00138054 prot_P62109 [chloroplast] + 0.00172321 prot_P62113 [chloroplast] => O2, oxygen [chloroplast] + 4 H+, proton [thylakoidLumen] + 2 Plastoquinol-9 [chloroplast]
   Genes: ATTanz_1_CG10110 and ATTanz_1_CG10430 and ATTanz_1_CG10940 and ATTanz_1_CG11350 and ATTanz_1_1G15490 and ATTanz_1_1G42390 and ATTanz_1_1G59910 and ATTanz_1_1G70640 and ATTanz_1_2G14190 and ATTanz_1_2G29960 and ATTanz_1_3G30260 and ATTanz_1_4G28350 and ATTanz_1_5G66040 and AtCg00070 and AtCg00080 and AtCg00220 and AtCg00270 and AtCg00300 and AtCg00550 and AtCg00560 and AtCg00570 and AtCg00580 and AtCg00690 and AtCg00700

4723. photosystem II, EC 1.10.3.9
   2 H2O, water [chloroplast] + 4 H+, proton [chloroplast] + 4 Photon [chloroplast] + 2 Plastoquinone-9 [chloroplast] + 0.00847227 prot_G00024 [chloroplast] + 0.00585607 prot_G00137 [chloroplast] + 0.00852701 prot_G00232 [chloroplast] + 0.0043989 prot_G00284 [chloroplast] + 0.00411388 prot_G00503 [chloroplast] + 0.00354605 prot_G00579 [chloroplast] + 0.00334461 prot_G00816 [chloroplast] + 0.00721216 prot_G01079 [chloroplast] + 0.0106338 prot_G01365 [chloroplast] + 0.0118793 prot_G01575 [chloroplast] + 0.0170967 prot_G01639 [chloroplast] + 0.0033811 prot_G01765 [chloroplast] + 0.014829 prot_G01779 [chloroplast] + 0.0144323 prot_P56761 [chloroplast] + 0.00342562 prot_P56779 [chloroplast] + 0.00150243 prot_P56781 [chloroplast] + 0.0025454 prot_P56782 [chloroplast] + 0.00239724 prot_P56790 [chloroplast] + 0.00163125 prot_P60129 [chloroplast] + 0.00139477 prot_P61839 [chloroplast] + 0.00161446 prot_P62095 [chloroplast] + 0.00152104 prot_P62100 [chloroplast] + 0.00138054 prot_P62109 [chloroplast] + 0.00172321 prot_P62113 [chloroplast] => O2, oxygen [chloroplast] + 4 H+, proton [thylakoidLumen] + 2 Plastoquinol-9 [chloroplast]
   Genes: ATTanz_1_CG10110 and ATTanz_1_CG10430 and ATTanz_1_CG10930 and ATTanz_1_CG11360 and ATTanz_1_1G15490 and ATTanz_1_1G42390 and ATTanz_1_1G59910 and ATTanz_1_1G70640 and ATTanz_1_2G14190 and ATTanz_1_2G29960 and ATTanz_1_3G30260 and ATTanz_1_4G28350 and ATTanz_1_5G66040 and AtCg00070 and AtCg00080 and AtCg00220 and AtCg00270 and AtCg00300 and AtCg00550 and AtCg00560 and AtCg00570 and AtCg00580 and AtCg00690 and AtCg00700

4724. photosystem II, EC 1.10.3.9
   2 H2O, water [chloroplast] + 4 H+, proton [chloroplast] + 4 Photon [chloroplast] + 2 Plastoquinone-9 [chloroplast] + 0.00847227 prot_G00024 [chloroplast] + 0.00585607 prot_G00137 [chloroplast] + 0.00852701 prot_G00232 [chloroplast] + 0.0043989 prot_G00284 [chloroplast] + 0.00411388 prot_G00503 [chloroplast] + 0.00354605 prot_G00579 [chloroplast] + 0.00334461 prot_G00816 [chloroplast] + 0.00721216 prot_G01079 [chloroplast] + 0.0106338 prot_G01365 [chloroplast] + 0.0266649 prot_G01619 [chloroplast] + 0.0033811 prot_G01636 [chloroplast] + 0.0170967 prot_G01673 [chloroplast] + 0.0118793 prot_G01726 [chloroplast] + 0.0144323 prot_P56761 [chloroplast] + 0.00342562 prot_P56779 [chloroplast] + 0.00150243 prot_P56781 [chloroplast] + 0.0025454 prot_P56782 [chloroplast] + 0.00239724 prot_P56790 [chloroplast] + 0.00163125 prot_P60129 [chloroplast] + 0.00139477 prot_P61839 [chloroplast] + 0.00161446 prot_P62095 [chloroplast] + 0.00152104 prot_P62100 [chloroplast] + 0.00138054 prot_P62109 [chloroplast] + 0.00172321 prot_P62113 [chloroplast] => O2, oxygen [chloroplast] + 4 H+, proton [thylakoidLumen] + 2 Plastoquinol-9 [chloroplast]
   Genes: ATTanz_1_CG10040 and ATTanz_1_CG10500 and ATTanz_1_CG11040 and ATTanz_1_CG11250 and ATTanz_1_1G15490 and ATTanz_1_1G42390 and ATTanz_1_1G59910 and ATTanz_1_1G70640 and ATTanz_1_2G14190 and ATTanz_1_2G29960 and ATTanz_1_3G30260 and ATTanz_1_4G28350 and ATTanz_1_5G66040 and AtCg00070 and AtCg00080 and AtCg00220 and AtCg00270 and AtCg00300 and AtCg00550 and AtCg00560 and AtCg00570 and AtCg00580 and AtCg00690 and AtCg00700

4725. photosystem II, EC 1.10.3.9
   2 H2O, water [chloroplast] + 4 H+, proton [chloroplast] + 4 Photon [chloroplast] + 2 Plastoquinone-9 [chloroplast] + 0.00847227 prot_G00024 [chloroplast] + 0.00585607 prot_G00137 [chloroplast] + 0.00852701 prot_G00232 [chloroplast] + 0.0043989 prot_G00284 [chloroplast] + 0.00411388 prot_G00503 [chloroplast] + 0.00354605 prot_G00579 [chloroplast] + 0.00334461 prot_G00816 [chloroplast] + 0.00721216 prot_G01079 [chloroplast] + 0.0106338 prot_G01365 [chloroplast] + 0.0170967 prot_G01601 [chloroplast] + 0.0266649 prot_G01619 [chloroplast] + 0.0033811 prot_G01664 [chloroplast] + 0.0118793 prot_G01726 [chloroplast] + 0.0144323 prot_P56761 [chloroplast] + 0.00342562 prot_P56779 [chloroplast] + 0.00150243 prot_P56781 [chloroplast] + 0.0025454 prot_P56782 [chloroplast] + 0.00239724 prot_P56790 [chloroplast] + 0.00163125 prot_P60129 [chloroplast] + 0.00139477 prot_P61839 [chloroplast] + 0.00161446 prot_P62095 [chloroplast] + 0.00152104 prot_P62100 [chloroplast] + 0.00138054 prot_P62109 [chloroplast] + 0.00172321 prot_P62113 [chloroplast] => O2, oxygen [chloroplast] + 4 H+, proton [thylakoidLumen] + 2 Plastoquinol-9 [chloroplast]
   Genes: ATTanz_1_CG10040 and ATTanz_1_CG10500 and ATTanz_1_CG11030 and ATTanz_1_CG11260 and ATTanz_1_1G15490 and ATTanz_1_1G42390 and ATTanz_1_1G59910 and ATTanz_1_1G70640 and ATTanz_1_2G14190 and ATTanz_1_2G29960 and ATTanz_1_3G30260 and ATTanz_1_4G28350 and ATTanz_1_5G66040 and AtCg00070 and AtCg00080 and AtCg00220 and AtCg00270 and AtCg00300 and AtCg00550 and AtCg00560 and AtCg00570 and AtCg00580 and AtCg00690 and AtCg00700

4726. photosystem II, EC 1.10.3.9
   2 H2O, water [chloroplast] + 4 H+, proton [chloroplast] + 4 Photon [chloroplast] + 2 Plastoquinone-9 [chloroplast] + 0.00847227 prot_G00024 [chloroplast] + 0.00585607 prot_G00137 [chloroplast] + 0.00852701 prot_G00232 [chloroplast] + 0.0043989 prot_G00284 [chloroplast] + 0.00411388 prot_G00503 [chloroplast] + 0.00354605 prot_G00579 [chloroplast] + 0.00334461 prot_G00816 [chloroplast] + 0.00721216 prot_G01079 [chloroplast] + 0.0106338 prot_G01365 [chloroplast] + 0.0033811 prot_G01568 [chloroplast] + 0.0266649 prot_G01619 [chloroplast] + 0.0118793 prot_G01726 [chloroplast] + 0.0167511 prot_G01767 [chloroplast] + 0.0144323 prot_P56761 [chloroplast] + 0.00342562 prot_P56779 [chloroplast] + 0.00150243 prot_P56781 [chloroplast] + 0.0025454 prot_P56782 [chloroplast] + 0.00239724 prot_P56790 [chloroplast] + 0.00163125 prot_P60129 [chloroplast] + 0.00139477 prot_P61839 [chloroplast] + 0.00161446 prot_P62095 [chloroplast] + 0.00152104 prot_P62100 [chloroplast] + 0.00138054 prot_P62109 [chloroplast] + 0.00172321 prot_P62113 [chloroplast] => O2, oxygen [chloroplast] + 4 H+, proton [thylakoidLumen] + 2 Plastoquinol-9 [chloroplast]
   Genes: ATTanz_1_CG10040 and ATTanz_1_CG10500 and ATTanz_1_CG10940 and ATTanz_1_CG11350 and ATTanz_1_1G15490 and ATTanz_1_1G42390 and ATTanz_1_1G59910 and ATTanz_1_1G70640 and ATTanz_1_2G14190 and ATTanz_1_2G29960 and ATTanz_1_3G30260 and ATTanz_1_4G28350 and ATTanz_1_5G66040 and AtCg00070 and AtCg00080 and AtCg00220 and AtCg00270 and AtCg00300 and AtCg00550 and AtCg00560 and AtCg00570 and AtCg00580 and AtCg00690 and AtCg00700